One subsystem of unknown_taxon_SEED_model (freiburgermsu/CommScores), a genome-scale metabolic model of an organism or community that the file does not name: 91 reactions and 125 genes.
The model file names no subsystems; reactions are grouped by the subsystem or pathway that their identifiers have in BiGG, VMH, KEGG or MetaCyc, so a group may be only a fragment of its pathway.

reaction | equation | compartment | EC | gene rule | PMID
XTP pyrophosphohydrolase | H2O + XTP => PPi + 2 H+ + XMP | cytosol | 3.6.1.-, 3.6.1.19, 3.6.1.66 | EA_S1_assembly.RAST.CDS.2264 | -
Xanthosine-5'-phosphate:L-glutamine amido-ligase (AMP-forming) | H2O + ATP + L-Glutamine + XMP => PPi + AMP + L-Glutamate + 3 H+ + GMP | cytosol | 6.3.5.2 | EA_S1_assembly.RAST.CDS.3118 or EA_S1_assembly.RAST.CDS.3118 | -
inosine 5 phosphate NADP plus oxidoreductase aminating | NADPH + 2 H+ + GMP => NADP + NH3 + IMP | cytosol | 1.6.6.8, 1.7.1.7 | EA_S1_assembly.RAST.CDS.1208 or EA_S1_assembly.RAST.CDS.1208_mRNA | -
IMP:L-aspartate ligase (GDP-forming) | GTP + L-Aspartate + IMP => Phosphate + GDP + 2 H+ + Adenylosuccinate | cytosol | 6.3.4.4 | EA_S1_assembly.RAST.CDS.1593 or EA_S1_assembly.RAST.CDS.1593_mRNA | -
N6 1 2 dicarboxyethylAMP AMP lyase fumarate forming | Adenylosuccinate <=> AMP + Fumarate | cytosol | 4.3.2.2 | EA_S1_assembly.RAST.CDS.650 or EA_S1_assembly.RAST.CDS.650 | -
1 5 Phosphoribosyl 5 amino 4 N succinocarboxamide imidazole AMP lyase | SAICAR <=> H+ + Fumarate + AICAR | cytosol | 4.3.2.2 | EA_S1_assembly.RAST.CDS.650 | -
1 5 Phosphoribosyl 5 amino 4 imidazolecarboxamide pyrophosphate phosphoribosyltransferase | PPi + H+ + AICAR <=> PRPP + 5-Amino-4-imidazolecarboxyamide | cytosol | 2.4.2.7 | EA_S1_assembly.RAST.CDS.2671 or EA_S1_assembly.RAST.CDS.2671_mRNA | -
IMP diphosphate phospho D ribosyltransferase | PRPP + HYXN => PPi + H+ + IMP | cytosol | 2.4.2.8 | EA_S1_assembly.RAST.CDS.1186 or EA_S1_assembly.RAST.CDS.1186_mRNA | -
Inosine 5'-monophosphate phosphohydrolase | H2O + IMP => Phosphate + Inosine | cytosol | 3.1.3.5, 3.1.3.99 | EA_S1_assembly.RAST.CDS.1123 or (EA_S1_assembly.RAST.CDS.1123 or EA_S1_assembly.RAST.CDS.2795 or EA_S1_assembly.RAST.CDS.2795_mRNA) | -
inosine phosphate alpha D ribosyltransferase | Phosphate + Inosine <=> HYXN + Ribose 1-phosphate | cytosol | 2.4.2.1, 2.4.2.15 | EA_S1_assembly.RAST.CDS.1307 or EA_S1_assembly.RAST.CDS.1307_mRNA or EA_S1_assembly.RAST.CDS.2018 or EA_S1_assembly.RAST.CDS.2018_mRNA | -
Inosine ribohydrolase | H2O + Inosine <=> D-Ribose + HYXN | cytosol | 3.2.2.1, 3.2.2.2, 3.2.2.8 | EA_S1_assembly.RAST.CDS.2831 or EA_S1_assembly.RAST.CDS.2831_mRNA | -
Adenosine ribohydrolase | H2O + Adenosine <=> D-Ribose + Adenine | cytosol | 3.2.2.1, 3.2.2.7, 3.2.2.8 | EA_S1_assembly.RAST.CDS.2831 or EA_S1_assembly.RAST.CDS.2831_mRNA | -
Adenine aminohydrolase | H2O + H+ + Adenine => NH3 + HYXN | cytosol | 3.5.4.2 | EA_S1_assembly.RAST.CDS.2653 or EA_S1_assembly.RAST.CDS.2653_mRNA | -
Deoxyinosine:orthophosphate ribosyltransferase | Phosphate + Deoxyinosine <=> HYXN + deoxyribose-1-phosphate | cytosol | 2.4.2.1, 2.4.2.4 | EA_S1_assembly.RAST.CDS.1307 or EA_S1_assembly.RAST.CDS.1307_mRNA or EA_S1_assembly.RAST.CDS.2018 or EA_S1_assembly.RAST.CDS.2018_mRNA | -
Deoxyadenosine:orthophosphate ribosyltransferase | Phosphate + Deoxyadenosine <=> Adenine + deoxyribose-1-phosphate | cytosol | 2.4.2.1 | EA_S1_assembly.RAST.CDS.1307 or EA_S1_assembly.RAST.CDS.1307_mRNA or EA_S1_assembly.RAST.CDS.2018 or EA_S1_assembly.RAST.CDS.2018_mRNA | -
AMP phosphoribohydrolase | H2O + AMP <=> ribose-5-phosphate + Adenine | cytosol | 3.2.2.4 | EA_S1_assembly.RAST.CDS.4064 or EA_S1_assembly.RAST.CDS.4064_mRNA | -
AMP diphosphate phospho D ribosyltransferase | PRPP + Adenine => PPi + AMP + H+ | cytosol | 2.4.2.7, 2.4.2.8 | EA_S1_assembly.RAST.CDS.2671 or EA_S1_assembly.RAST.CDS.2671_mRNA | -
Adenosine phosphate alpha D ribosyltransferase | Phosphate + Adenosine <=> Adenine + Ribose 1-phosphate | cytosol | 2.4.2.1 | EA_S1_assembly.RAST.CDS.1307 or EA_S1_assembly.RAST.CDS.1307_mRNA or EA_S1_assembly.RAST.CDS.2018 or EA_S1_assembly.RAST.CDS.2018_mRNA | -
guanosine phosphate alpha D ribosyltransferase | Phosphate + Guanosine <=> Guanine + Ribose 1-phosphate | cytosol | 2.4.2.1, 2.4.2.15 | EA_S1_assembly.RAST.CDS.1307 or EA_S1_assembly.RAST.CDS.1307_mRNA or EA_S1_assembly.RAST.CDS.2018 or EA_S1_assembly.RAST.CDS.2018_mRNA | -
GMP diphosphate 5 phospho alpha D ribosyltransferase | PRPP + Guanine => PPi + H+ + GMP | cytosol | 2.4.2.22, 2.4.2.7, 2.4.2.8 | (EA_S1_assembly.RAST.CDS.1186 or EA_S1_assembly.RAST.CDS.1186_mRNA) or (EA_S1_assembly.RAST.CDS.2928 or EA_S1_assembly.RAST.CDS.2928_mRNA) | -
Guanosine 5'-monophosphate phosphohydrolase | H2O + GMP => Phosphate + Guanosine | cytosol | 3.1.3.5 | EA_S1_assembly.RAST.CDS.1123 or (EA_S1_assembly.RAST.CDS.1123 or EA_S1_assembly.RAST.CDS.2795 or EA_S1_assembly.RAST.CDS.2795_mRNA) | -
ATP guanosine 5 phosphotransferase | ATP + Guanosine => ADP + H+ + GMP | cytosol | 2.7.1.73 | EA_S1_assembly.RAST.CDS.2683 or EA_S1_assembly.RAST.CDS.2683_mRNA | -
ATP GMP phosphotransferase | ATP + H+ + GMP <=> ADP + GDP | cytosol | 2.7.4.8 | EA_S1_assembly.RAST.CDS.4279 or EA_S1_assembly.RAST.CDS.4279_mRNA | -
Deoxyguanosine:orthophosphate ribosyltransferase | Phosphate + Deoxyguanosine <=> Guanine + deoxyribose-1-phosphate | cytosol | 2.4.2.1, 2.4.2.4 | EA_S1_assembly.RAST.CDS.1307 or EA_S1_assembly.RAST.CDS.1307_mRNA or EA_S1_assembly.RAST.CDS.2018 or EA_S1_assembly.RAST.CDS.2018_mRNA | -
Guanine aminohydrolase | H2O + H+ + Guanine => NH3 + XAN | cytosol | 3.5.4.3 | EA_S1_assembly.RAST.CDS.3573 | -
XMP:pyrophosphate phosphoribosyltransferase | PRPP + XAN => PPi + H+ + XMP | cytosol | 2.4.2.22, 2.4.2.8 | EA_S1_assembly.RAST.CDS.2928 or EA_S1_assembly.RAST.CDS.2928_mRNA | -
Xanthosine 5'-phosphate phosphohydrolase | H2O + XMP => Phosphate + Xanthosine | cytosol | 3.1.3.5 | EA_S1_assembly.RAST.CDS.1123 or (EA_S1_assembly.RAST.CDS.1123 or EA_S1_assembly.RAST.CDS.2795 or EA_S1_assembly.RAST.CDS.2795_mRNA) | -
Xanthosine:orthophosphate ribosyltransferase | Phosphate + Xanthosine <=> XAN + Ribose 1-phosphate | cytosol | 2.4.2.-, 2.4.2.1 | EA_S1_assembly.RAST.CDS.1307 or EA_S1_assembly.RAST.CDS.1307_mRNA or EA_S1_assembly.RAST.CDS.2018 or EA_S1_assembly.RAST.CDS.2018_mRNA | -
IMP:NAD+ oxidoreductase | H2O + NAD + IMP <=> NADH + H+ + XMP | cytosol | 1.1.1.205 | EA_S1_assembly.RAST.CDS.3117 | -
ATP:inosine 5'-phosphotransferase | ATP + Inosine => ADP + H+ + IMP | cytosol | 2.7.1.73 | EA_S1_assembly.RAST.CDS.2683 or EA_S1_assembly.RAST.CDS.2683_mRNA | -
IMP 1,2-hydrolase (decyclizing) | H2O + IMP <=> FAICAR | cytosol | 2.1.2.3, 3.5.4.10 | EA_S1_assembly.RAST.CDS.4545 | -
10 Formyltetrahydrofolate 5 phosphoribosyl 5 amino 4 imidazolecarboxamide formyltransferase | 10-Formyltetrahydrofolate + AICAR <=> Tetrahydrofolate + FAICAR | cytosol | 2.1.2.3 | EA_S1_assembly.RAST.CDS.4545 | -
10 Formyltetrahydrofolate 5 phosphoribosylglycinamide formyltransferase | 10-Formyltetrahydrofolate + GAR <=> H+ + Tetrahydrofolate + N-Formyl-GAR | cytosol | 2.1.2.2 | EA_S1_assembly.RAST.CDS.2798 or EA_S1_assembly.RAST.CDS.2798_mRNA | -
5 Phosphoribosylformylglycinamide L glutamine amido ligase ADP forming | H2O + ATP + L-Glutamine + N-Formyl-GAR => ADP + Phosphate + L-Glutamate + H+ + 5'-Phosphoribosylformylglycinamidine | cytosol | 6.3.5.3 | EA_S1_assembly.RAST.CDS.2561 and EA_S1_assembly.RAST.CDS.2561 | -
2 Formamido N1 5 phosphoribosylacetamidine cyclo ligase ADP forming | ATP + 5'-Phosphoribosylformylglycinamidine => ADP + Phosphate + H+ + AIR | cytosol | 6.3.3.1 | EA_S1_assembly.RAST.CDS.2799 or EA_S1_assembly.RAST.CDS.2799_mRNA | -
5 amino 1 5 phospho D ribosylimidazole carbon dioxide ligase ADP forming | ATP + H2CO3 + AIR => ADP + Phosphate + H+ + 5-phosphoribosyl-5-carboxyaminoimidazole | cytosol | 6.3.4.18 | EA_S1_assembly.RAST.CDS.2705 or EA_S1_assembly.RAST.CDS.2705_mRNA | -
5-carboxyamino-1-(5-phospho-D-ribosyl)imidazole carboxymutase | 5-phosphoribosyl-5-carboxyaminoimidazole <=> 5'-Phosphoribosyl-4-carboxy-5-aminoimidazole | cytosol | 5.4.99.18 | EA_S1_assembly.RAST.CDS.2706 or EA_S1_assembly.RAST.CDS.2706_mRNA | -
1 5 Phosphoribosyl 5 amino 4 carboxyimidazole L aspartate ligase ADP forming | ATP + L-Aspartate + 5'-Phosphoribosyl-4-carboxy-5-aminoimidazole => ADP + Phosphate + H+ + SAICAR | cytosol | 6.3.2.6 | EA_S1_assembly.RAST.CDS.2811 or EA_S1_assembly.RAST.CDS.2811_mRNA | -
5 phosphoribosylamine diphosphate phospho alpha D ribosyltransferase glutamate amidating | H2O + L-Glutamine + PRPP => PPi + L-Glutamate + H+ + 5-Phosphoribosylamine | cytosol | 2.4.2.14 | EA_S1_assembly.RAST.CDS.911 or EA_S1_assembly.RAST.CDS.911_mRNA | -
5-Phospho-D-ribosylamine:glycine ligase (ADP-forming) | ATP + Glycine + 5-Phosphoribosylamine => ADP + Phosphate + H+ + GAR | cytosol | 6.3.4.13 | EA_S1_assembly.RAST.CDS.4546 or EA_S1_assembly.RAST.CDS.4546_mRNA | -
ATP:AMP phosphotransferase | ATP + AMP + H+ <=> 2 ADP | cytosol | 2.7.4.3 | EA_S1_assembly.RAST.CDS.2681 or EA_S1_assembly.RAST.CDS.2681_mRNA | -
(S)(+)-Allantoin racemase | Allantoin <=> (R)-Allantoin | cytosol | 5.1.99.3 | EA_S1_assembly.RAST.CDS.2891 or EA_S1_assembly.RAST.CDS.2891_mRNA | -
allantoin racemase | (S)-(+)-allantoin <=> (R)-Allantoin | cytosol | 5.1.99.3 | EA_S1_assembly.RAST.CDS.2891 or EA_S1_assembly.RAST.CDS.2891_mRNA | -
2 Deoxyguanosine 5 triphosphate oxydized thioredoxin 2 oxidoreductase | GTP + trdrd => H2O + dGTP + trdox | cytosol | 1.17.4.2 | EA_S1_assembly.RAST.CDS.1507 or EA_S1_assembly.RAST.CDS.1507_mRNA | -
dGTP pyruvate 2 O phosphotransferase | Pyruvate + dGTP <=> Phosphoenolpyruvate + H+ + dGDP | cytosol | 2.7.1.40 | EA_S1_assembly.RAST.CDS.224 or EA_S1_assembly.RAST.CDS.224_mRNA or EA_S1_assembly.RAST.CDS.512 or EA_S1_assembly.RAST.CDS.512_mRNA | -
dATP pyruvate 2 O phosphotransferase | Pyruvate + dATP <=> Phosphoenolpyruvate + H+ + dADP | cytosol | 2.7.1.40 | EA_S1_assembly.RAST.CDS.224 or EA_S1_assembly.RAST.CDS.224_mRNA or EA_S1_assembly.RAST.CDS.512 or EA_S1_assembly.RAST.CDS.512_mRNA | -
ATP dAMP phosphotransferase | ATP + H+ + dAMP <=> ADP + dADP | cytosol | 2.7.4.11, 2.7.4.3 | EA_S1_assembly.RAST.CDS.2681 or EA_S1_assembly.RAST.CDS.2681_mRNA | -
ATP dADP phosphotransferase | ATP + dADP <=> ADP + dATP | cytosol | 2.7.4.6 | EA_S1_assembly.RAST.CDS.3100 or EA_S1_assembly.RAST.CDS.3100_mRNA | -
ATP:(d)GMP phosphotransferase | ATP + H+ + dGMP <=> ADP + dGDP | cytosol | 2.7.4.12, 2.7.4.8 | EA_S1_assembly.RAST.CDS.4279 or EA_S1_assembly.RAST.CDS.4279_mRNA | -
ATP dGDP phosphotransferase | ATP + dGDP <=> ADP + dGTP | cytosol | 2.7.4.6 | EA_S1_assembly.RAST.CDS.3100 or EA_S1_assembly.RAST.CDS.3100_mRNA | -
dGTP triphosphohydrolase | H2O + dGTP <=> Deoxyguanosine + Triphosphate | cytosol | 3.1.5.1 | EA_S1_assembly.RAST.CDS.1157 or EA_S1_assembly.RAST.CDS.1157_mRNA | -
2 Deoxyguanosine 5 triphosphate diphosphohydrolase | H2O + dGTP => PPi + 2 H+ + dGMP | cytosol | 3.6.1.-, 3.6.1.19 | EA_S1_assembly.RAST.CDS.1146 or EA_S1_assembly.RAST.CDS.1146_mRNA | -
2'-Deoxyguanosine 5'-monophosphate phosphohydrolase | H2O + dGMP => Phosphate + Deoxyguanosine | cytosol | 3.1.3.5 | EA_S1_assembly.RAST.CDS.1123 or (EA_S1_assembly.RAST.CDS.1123 or EA_S1_assembly.RAST.CDS.2795 or EA_S1_assembly.RAST.CDS.2795_mRNA) | -
ATP GDP phosphotransferase | ATP + GDP <=> ADP + GTP | cytosol | 2.7.4.6 | EA_S1_assembly.RAST.CDS.3100 or EA_S1_assembly.RAST.CDS.3100_mRNA | -
Adenosine 5'-monophosphate phosphohydrolase | H2O + AMP => Phosphate + Adenosine | cytosol | 3.1.3.5 | EA_S1_assembly.RAST.CDS.1123 or (EA_S1_assembly.RAST.CDS.3523 or EA_S1_assembly.RAST.CDS.3523_mRNA) or EA_S1_assembly.RAST.CDS.3194 | -
Adenosine aminohydrolase | H2O + H+ + Adenosine => NH3 + Inosine | cytosol | 3.5.4.4 | EA_S1_assembly.RAST.CDS.13 or EA_S1_assembly.RAST.CDS.13_mRNA | -
P1 P4 bis5 adenosyl tetraphosphate nucleotidebisphosphohydrolase | H2O + AppppA => 2 ADP | cytosol | 3.6.1.41 | EA_S1_assembly.RAST.CDS.1258 or EA_S1_assembly.RAST.CDS.1258_mRNA | -
GDP phosphohydrolase | H2O + GDP => Phosphate + 2 H+ + GMP | cytosol | 3.6.1.42, 3.6.1.5, 3.6.1.6 | EA_S1_assembly.RAST.CDS.4316 or EA_S1_assembly.RAST.CDS.4316_mRNA | -
ADPribose ribophosphohydrolase | H2O + ADPribose => AMP + 2 H+ + ribose-5-phosphate | cytosol | 3.6.1.-, 3.6.1.13, 3.6.1.21 | EA_S1_assembly.RAST.CDS.2168 or EA_S1_assembly.RAST.CDS.2168_mRNA or EA_S1_assembly.RAST.CDS.3958 or EA_S1_assembly.RAST.CDS.3958_mRNA | -
2 Deoxyadenosine 5 diphosphate oxidized thioredoxin 2 oxidoreductase | ADP + trdrd => H2O + dADP + trdox | cytosol | 1.17.4.1 | (EA_S1_assembly.RAST.CDS.854 or EA_S1_assembly.RAST.CDS.854_mRNA) or (EA_S1_assembly.RAST.CDS.853 or EA_S1_assembly.RAST.CDS.853_mRNA) or (EA_S1_assembly.RAST.CDS.2490 or EA_S1_assembly.RAST.CDS.2490_mRNA) or (EA_S1_assembly.RAST.CDS.2489 or EA_S1_assembly.RAST.CDS.2489_mRNA) or (EA_S1_assembly.RAST.CDS.2488 or EA_S1_assembly.RAST.CDS.2488_mRNA) | -
ATP:sulfate adenylyltransferase | ATP + Sulfate <=> PPi + APS | cytosol | 2.7.7.4 | (EA_S1_assembly.RAST.CDS.1130 or EA_S1_assembly.RAST.CDS.1130_mRNA) and (EA_S1_assembly.RAST.CDS.1131 or EA_S1_assembly.RAST.CDS.1131_mRNA) | -
ATP:adenylylsulfate 3'-phosphotransferase | ATP + APS => ADP + 3-phosphoadenylylsulfate + H+ | cytosol | 2.7.1.25 | (EA_S1_assembly.RAST.CDS.1130 or EA_S1_assembly.RAST.CDS.1130_mRNA) or (EA_S1_assembly.RAST.CDS.1129 or EA_S1_assembly.RAST.CDS.1129_mRNA) | -
GTP pyruvate 2 O phosphotransferase | Pyruvate + GTP => GDP + Phosphoenolpyruvate + H+ | cytosol | 2.7.1.40 | EA_S1_assembly.RAST.CDS.224 or EA_S1_assembly.RAST.CDS.224_mRNA or EA_S1_assembly.RAST.CDS.512 or EA_S1_assembly.RAST.CDS.512_mRNA | -
ATP GTP 3 diphosphotransferase | ATP + GTP => AMP + 2 H+ + Guanosine 5'-triphosphate,3'-diphosphate | cytosol | 2.7.6.5 | EA_S1_assembly.RAST.CDS.1147 or EA_S1_assembly.RAST.CDS.4277 | -
Guanosine 3'-diphosphate 5'-triphosphate 5'-phosphohydrolase | H2O + Guanosine 5'-triphosphate,3'-diphosphate => Phosphate + H+ + Guanosine 3',5'-bis(diphosphate) | cytosol | 3.6.1.11, 3.6.1.40 | EA_S1_assembly.RAST.CDS.4238 or EA_S1_assembly.RAST.CDS.4238_mRNA | -
guanosine 3 5 bisdiphosphate 3 diphosphohydrolase | H2O + Guanosine 3',5'-bis(diphosphate) => PPi + GDP | cytosol | 3.1.7.2 | EA_S1_assembly.RAST.CDS.4277 | -
ATP diphosphate lyase cyclizing 3 5 cyclic AMP forming | ATP => PPi + H+ + cAMP | cytosol | 4.6.1.1 | EA_S1_assembly.RAST.CDS.2500 or EA_S1_assembly.RAST.CDS.2500_mRNA or EA_S1_assembly.RAST.CDS.4219 or EA_S1_assembly.RAST.CDS.4219_mRNA | -
Adenosine 3',5'-phosphate 5'-nucleotidohydrolase | H2O + cAMP <=> AMP + H+ | cytosol | 3.1.4.17, 3.1.4.53 | EA_S1_assembly.RAST.CDS.2170 or EA_S1_assembly.RAST.CDS.2170_mRNA or EA_S1_assembly.RAST.CDS.2331 or EA_S1_assembly.RAST.CDS.2331_mRNA or EA_S1_assembly.RAST.CDS.3220 or EA_S1_assembly.RAST.CDS.3220_mRNA | -
2',3'-Cyclic AMP 3'-nucleotidohydrolase | H2O + 2',3'-Cyclic AMP => H+ + 3'-AMP | cytosol | 3.1.4.16 | EA_S1_assembly.RAST.CDS.1580 | -
2',3'-Cyclic GMP 3'-nucleotidohydrolase | H2O + 2',3'-Cyclic GMP => H+ + Gp | cytosol | 3.1.4.16 | EA_S1_assembly.RAST.CDS.1580 | -
GTP phosphohydrolase (vesicle-releasing) | H2O + GTP => Phosphate + GDP + H+ | cytosol | 3.6.1.15, 3.6.1.5, 3.6.5.1 | EA_S1_assembly.RAST.CDS.4543 or EA_S1_assembly.RAST.CDS.4543_mRNA | -
2'-Deoxyadenosine 5'-monophosphate phosphohydrolase | H2O + dAMP => Phosphate + Deoxyadenosine | cytosol | 3.1.3.5 | EA_S1_assembly.RAST.CDS.1123 or (EA_S1_assembly.RAST.CDS.1123 or EA_S1_assembly.RAST.CDS.2795 or EA_S1_assembly.RAST.CDS.2795_mRNA) | -
Deoxyadenosine aminohydrolase | H2O + H+ + Deoxyadenosine => NH3 + Deoxyinosine | cytosol | 3.5.4.4 | EA_S1_assembly.RAST.CDS.13 or EA_S1_assembly.RAST.CDS.13_mRNA | -
GTP diphosphohydrolase diphosphate forming | H2O + GTP => PPi + 2 H+ + GMP | cytosol | 3.6.1.19, 3.6.1.8 | EA_S1_assembly.RAST.CDS.1146 or EA_S1_assembly.RAST.CDS.1146_mRNA | -
2 Deoxyguanosine 5 diphosphate oxidized thioredoxin 2 oxidoreductase | GDP + trdrd => H2O + dGDP + trdox | cytosol | 1.17.4.1 | EA_S1_assembly.RAST.CDS.4236 or ((EA_S1_assembly.RAST.CDS.853 or EA_S1_assembly.RAST.CDS.853_mRNA) and (EA_S1_assembly.RAST.CDS.854 or EA_S1_assembly.RAST.CDS.854_mRNA)) or ((EA_S1_assembly.RAST.CDS.2488 or EA_S1_assembly.RAST.CDS.2488_mRNA) and (EA_S1_assembly.RAST.CDS.2489 or EA_S1_assembly.RAST.CDS.2489_mRNA)) or (EA_S1_assembly.RAST.CDS.2490 or EA_S1_assembly.RAST.CDS.2490_mRNA) | -
ATP:carbamate phosphotransferase | ATP + CO2 + NH3 <=> ADP + 2 H+ + Carbamoylphosphate | cytosol | 2.7.2.2 | EA_S1_assembly.RAST.CDS.1353 or EA_S1_assembly.RAST.CDS.1353_mRNA | -
Carbamoyl-phosphate:oxamate carbamoyltransferase | Carbamoylphosphate + Oxamate => Phosphate + Oxalurate | cytosol | 2.1.3.5 | EA_S1_assembly.RAST.CDS.2895 or EA_S1_assembly.RAST.CDS.2895_mRNA | -
(S)-Ureidoglycolate:NADP+ oxidoreductase | NADP + Ureidoglycolate <=> NADPH + H+ + Oxalurate | cytosol | 1.1.1.154 | EA_S1_assembly.RAST.CDS.1348 or EA_S1_assembly.RAST.CDS.1348_mRNA | -
(S)-Ureidoglycolate:NAD+ oxidoreductase | NAD + Ureidoglycolate <=> NADH + H+ + Oxalurate | cytosol | 1.1.1.154, 1.1.1.350 | EA_S1_assembly.RAST.CDS.1348 or EA_S1_assembly.RAST.CDS.1348_mRNA | -
ATP diphosphohydrolase diphosphate forming | H2O + ATP => PPi + AMP + 2 H+ | cytosol | 3.6.1.8 | (EA_S1_assembly.RAST.CDS.1146 or EA_S1_assembly.RAST.CDS.1146_mRNA) or (EA_S1_assembly.RAST.CDS.3695 or EA_S1_assembly.RAST.CDS.3695_mRNA) | -
allantoate amidinohydrolase (decarboxylating) | H2O + 2 H+ + Allantoate => CO2 + NH3 + Ureidoglycine | cytosol | 3.5.3.9 | EA_S1_assembly.RAST.CDS.1347 or EA_S1_assembly.RAST.CDS.1347_mRNA | -
Ureidoglycine aminohydrolase | H2O + Ureidoglycine <=> NH3 + Ureidoglycolate | cytosol | 3.5.3.-, 3.5.3.26 | EA_S1_assembly.RAST.CDS.1347 or EA_S1_assembly.RAST.CDS.1347_mRNA | -
S ureidoglycolate urea lyase glyoxylate forming | Ureidoglycolate <=> Glyoxalate + Urea | cytosol | 4.3.2.3 | EA_S1_assembly.RAST.CDS.2067 or EA_S1_assembly.RAST.CDS.2067_mRNA | -
ATP dIDP phosphotransferase | ATP + dIDP <=> ADP + dITP | cytosol | 2.7.4.6 | EA_S1_assembly.RAST.CDS.3100 or EA_S1_assembly.RAST.CDS.3100_mRNA | -
2'-Deoxyinosine-5'-triphosphate pyrophosphohydrolase | H2O + dITP => PPi + 2 H+ + dIMP | cytosol | 3.6.1.-, 3.6.1.19 | EA_S1_assembly.RAST.CDS.2264 | -
2 Deoxyadenosine 5 triphosphate oxydized thioredoxin 2 oxidoreductase | ATP + trdrd => H2O + dATP + trdox | cytosol | 1.17.4.2 | EA_S1_assembly.RAST.CDS.1507 or EA_S1_assembly.RAST.CDS.1507_mRNA | -
rxn04457 | 5-Hydroxy-2-oxo-4-ureido-2,5-dihydro-1H-imidazole-5-carboxylate => CO2 + (R)-Allantoin | cytosol | - | unknown gene | -
ATP_hydrolysis | ATP + H2O => ADP + Phosphate + H+ | cytosol | 3.6.1.15, 3.6.1.3, 3.6.1.5 | unknown gene | -
Inosine 5'-triphosphate pyrophosphohydrolase | H2O + ITP => PPi + 2 H+ + IMP | cytosol | 3.6.1.-, 3.6.1.19, 3.6.1.8 | EA_S1_assembly.RAST.CDS.2264 | -
ATP IDP phosphotransferase | ATP + IDP <=> ADP + ITP | cytosol | 2.7.4.6 | EA_S1_assembly.RAST.CDS.3100 or EA_S1_assembly.RAST.CDS.3100_mRNA | -
ITP phosphohydrolase | H2O + ITP => Phosphate + H+ + IDP | cytosol | 3.6.1.-, 3.6.1.15, 3.6.1.5 | (EA_S1_assembly.RAST.CDS.1296 or EA_S1_assembly.RAST.CDS.1296_mRNA) or EA_S1_assembly.RAST.CDS.1296 | -

Genes: EA_S1_assembly.RAST.CDS.1186, EA_S1_assembly.RAST.CDS.1186_mRNA, EA_S1_assembly.RAST.CDS.1307, EA_S1_assembly.RAST.CDS.1307_mRNA, EA_S1_assembly.RAST.CDS.2018, EA_S1_assembly.RAST.CDS.2018_mRNA, EA_S1_assembly.RAST.CDS.650, EA_S1_assembly.RAST.CDS.2671, EA_S1_assembly.RAST.CDS.2671_mRNA, EA_S1_assembly.RAST.CDS.2264, EA_S1_assembly.RAST.CDS.2170, EA_S1_assembly.RAST.CDS.2170_mRNA, EA_S1_assembly.RAST.CDS.2331, EA_S1_assembly.RAST.CDS.2331_mRNA, EA_S1_assembly.RAST.CDS.3220, EA_S1_assembly.RAST.CDS.3220_mRNA, EA_S1_assembly.RAST.CDS.1130, EA_S1_assembly.RAST.CDS.1130_mRNA, EA_S1_assembly.RAST.CDS.1129, EA_S1_assembly.RAST.CDS.1129_mRNA, EA_S1_assembly.RAST.CDS.4277, EA_S1_assembly.RAST.CDS.1208, EA_S1_assembly.RAST.CDS.1208_mRNA, EA_S1_assembly.RAST.CDS.2681, EA_S1_assembly.RAST.CDS.2681_mRNA, EA_S1_assembly.RAST.CDS.2891, EA_S1_assembly.RAST.CDS.2891_mRNA, EA_S1_assembly.RAST.CDS.2653, EA_S1_assembly.RAST.CDS.2653_mRNA, EA_S1_assembly.RAST.CDS.1123, EA_S1_assembly.RAST.CDS.2795, EA_S1_assembly.RAST.CDS.2795_mRNA, EA_S1_assembly.RAST.CDS.4064, EA_S1_assembly.RAST.CDS.4064_mRNA, EA_S1_assembly.RAST.CDS.224, EA_S1_assembly.RAST.CDS.224_mRNA, EA_S1_assembly.RAST.CDS.512, EA_S1_assembly.RAST.CDS.512_mRNA, EA_S1_assembly.RAST.CDS.3118, EA_S1_assembly.RAST.CDS.1507, EA_S1_assembly.RAST.CDS.1507_mRNA, EA_S1_assembly.RAST.CDS.1348, EA_S1_assembly.RAST.CDS.1348_mRNA, EA_S1_assembly.RAST.CDS.4238, EA_S1_assembly.RAST.CDS.4238_mRNA, EA_S1_assembly.RAST.CDS.2831, EA_S1_assembly.RAST.CDS.2831_mRNA, EA_S1_assembly.RAST.CDS.911, EA_S1_assembly.RAST.CDS.911_mRNA, EA_S1_assembly.RAST.CDS.3100, EA_S1_assembly.RAST.CDS.3100_mRNA, EA_S1_assembly.RAST.CDS.3523, EA_S1_assembly.RAST.CDS.3523_mRNA, EA_S1_assembly.RAST.CDS.3194, EA_S1_assembly.RAST.CDS.2895, EA_S1_assembly.RAST.CDS.2895_mRNA, EA_S1_assembly.RAST.CDS.1593, EA_S1_assembly.RAST.CDS.1593_mRNA, EA_S1_assembly.RAST.CDS.1157, EA_S1_assembly.RAST.CDS.1157_mRNA, EA_S1_assembly.RAST.CDS.1258, EA_S1_assembly.RAST.CDS.1258_mRNA, EA_S1_assembly.RAST.CDS.4279, EA_S1_assembly.RAST.CDS.4279_mRNA, EA_S1_assembly.RAST.CDS.2928, EA_S1_assembly.RAST.CDS.2928_mRNA, EA_S1_assembly.RAST.CDS.2811, EA_S1_assembly.RAST.CDS.2811_mRNA, EA_S1_assembly.RAST.CDS.4316, EA_S1_assembly.RAST.CDS.4316_mRNA, EA_S1_assembly.RAST.CDS.4545, EA_S1_assembly.RAST.CDS.2706, EA_S1_assembly.RAST.CDS.2706_mRNA, EA_S1_assembly.RAST.CDS.2168, EA_S1_assembly.RAST.CDS.2168_mRNA, EA_S1_assembly.RAST.CDS.3958, EA_S1_assembly.RAST.CDS.3958_mRNA, EA_S1_assembly.RAST.CDS.1347, EA_S1_assembly.RAST.CDS.1347_mRNA, EA_S1_assembly.RAST.CDS.4546, EA_S1_assembly.RAST.CDS.4546_mRNA, EA_S1_assembly.RAST.CDS.854, EA_S1_assembly.RAST.CDS.854_mRNA, EA_S1_assembly.RAST.CDS.853, EA_S1_assembly.RAST.CDS.853_mRNA, EA_S1_assembly.RAST.CDS.2490, EA_S1_assembly.RAST.CDS.2490_mRNA, EA_S1_assembly.RAST.CDS.2489, EA_S1_assembly.RAST.CDS.2489_mRNA, EA_S1_assembly.RAST.CDS.2488, EA_S1_assembly.RAST.CDS.2488_mRNA, EA_S1_assembly.RAST.CDS.1131, EA_S1_assembly.RAST.CDS.1131_mRNA, EA_S1_assembly.RAST.CDS.2683, EA_S1_assembly.RAST.CDS.2683_mRNA, EA_S1_assembly.RAST.CDS.1147, EA_S1_assembly.RAST.CDS.2500, EA_S1_assembly.RAST.CDS.2500_mRNA, EA_S1_assembly.RAST.CDS.4219, EA_S1_assembly.RAST.CDS.4219_mRNA, EA_S1_assembly.RAST.CDS.2799, EA_S1_assembly.RAST.CDS.2799_mRNA, EA_S1_assembly.RAST.CDS.1580, EA_S1_assembly.RAST.CDS.2067, EA_S1_assembly.RAST.CDS.2067_mRNA, EA_S1_assembly.RAST.CDS.3117, EA_S1_assembly.RAST.CDS.4543, EA_S1_assembly.RAST.CDS.4543_mRNA, EA_S1_assembly.RAST.CDS.1146, EA_S1_assembly.RAST.CDS.1146_mRNA, EA_S1_assembly.RAST.CDS.2561, EA_S1_assembly.RAST.CDS.1296, EA_S1_assembly.RAST.CDS.1296_mRNA, EA_S1_assembly.RAST.CDS.4236, EA_S1_assembly.RAST.CDS.1353, EA_S1_assembly.RAST.CDS.1353_mRNA, EA_S1_assembly.RAST.CDS.3695, EA_S1_assembly.RAST.CDS.3695_mRNA, EA_S1_assembly.RAST.CDS.3573, EA_S1_assembly.RAST.CDS.2705, EA_S1_assembly.RAST.CDS.2705_mRNA, EA_S1_assembly.RAST.CDS.2798, EA_S1_assembly.RAST.CDS.2798_mRNA, EA_S1_assembly.RAST.CDS.13, EA_S1_assembly.RAST.CDS.13_mRNA

Subsystem: Purine metabolism